Nitrogen metabolism in Falseniella ignava
Subsystem of 137730.8 (emmamglass/ProbioticsAndWomensHealth), a genome-scale metabolic model of Falseniella ignava. It holds 3 reactions and 4 genes.
The model file names no subsystems; reactions are grouped by the subsystem or pathway that their identifiers have in BiGG, VMH, KEGG or MetaCyc, so a group may be only a fragment of its pathway.
Identifiers like drt:Dret_1495 are KEGG genes, often of other species, which seem to stand in for this genome's matching genes.

1. ammonium-hydroxide:NADP+ oxidoreductase, EC 1.7.1.4
   Nitrite + 3 NADH + 4 H+ => NH4OH + H2O + 3 NAD  (cytosol)
   Genes: drt:Dret_1495

2. reduced ferredoxin:dinitrogen oxidoreductase (ATP-hydrolysing), EC 1.18.6.1
   N2 + 8 Reducedferredoxin + 16 H2O + 16 ATP <=> 8 Oxidizedferredoxin + H2 + 16 ADP + 16 Phosphate + 2 NH3 + 6 H+  (cytosol)
   Genes: mmx:MmarC6_0803

3. ATP:carbamate phosphotransferase, EC 2.7.2.2
   Carbamate + ATP <=> ADP + Carbamoylphosphate  (cytosol)
   Genes: haxi:HAALTHF_04080n or aur:HMPREF9243_1754